One subsystem of Gut microbiome atlas model msp_0206, a genome-scale metabolic model of Butyrivibrio crossotus (metagenomic species pangenome msp_0206): 26 reactions.
The model file names no subsystems; reactions are grouped by the subsystem or pathway that their identifiers have in BiGG, VMH, KEGG or MetaCyc, so a group may be only a fragment of its pathway.

- L-Arginine + H+ => CO2 + Agmatine in the cytosol. L-Arginine carboxy-lyase (EC 4.1.1.19), no gene assigned.
- H2O + Agmatine => NH3 + N-Carbamoylputrescine in the cytosol. Agmatine iminohydrolase (EC 3.5.3.12), no gene assigned.
- H2O + 2 H+ + N-Carbamoylputrescine => CO2 + NH3 + Putrescine in the cytosol. N-Carbamoylputrescine amidohydrolase (EC 3.5.1.53), no gene assigned.
- Acetyl-CoA + Putrescine => CoA + H+ + N-Acetylputrescine in the cytosol. Acetyl-CoA:alkane-alpha,omega-diamine N-acetyltransferase (EC 2.3.1.57), no gene assigned.
- ATP + L-Glutamate + Putrescine => ADP + Phosphate + H+ + gamma-L-Glutamylputrescine in the cytosol. glutamate putrescine ligase (EC 6.3.1.11), no gene assigned.
- H2O + NADP + 4-Aminobutanal => NADPH + 2 H+ + GABA in the cytosol. 4-Aminobutyraldehyde:NAD+ oxidoreductase (EC 1.2.1.3), no gene assigned.
- ATP + L-Histidine + GABA => PPi + AMP + Homocarnosine in the cytosol. L-Histidine:4-aminobutanoate ligase (AMP-forming) (EC 6.3.2.11), no gene assigned.
- 2-Oxoglutarate + N-Acetylornithine <=> L-Glutamate + 2-Acetamido-5-oxopentanoate in the cytosol. N2-Acetyl-L-ornithine:2-oxoglutarate aminotransferase (EC 2.6.1.11), no gene assigned.
- ATP + L-Glutamate + H+ <=> ADP + L-Glutamyl 5-phosphate in the cytosol. ATP:L-glutamate 5-phosphotransferase (EC 2.7.2.11), no gene assigned.
- NADP + Phosphate + L-Glutamate5-semialdehyde <=> NADPH + L-Glutamyl 5-phosphate in the cytosol. L-Glutamate-5-semialdehyde:NADP+ 5-oxidoreductase (phosphorylationg) (EC 1.2.1.41), no gene assigned.
- Acetyl-CoA + L-Glutamate => CoA + H+ + N-Acetyl-L-glutamate in the cytosol. Acetyl-CoA:L-glutamate N-acetyltransferase (EC 2.3.1.1), no gene assigned.
- L-Glutamate + N-Acetylornithine <=> Ornithine + N-Acetyl-L-glutamate in the cytosol. N2-Acetyl-L-ornithine:L-glutamate N-acetyltransferase (EC 2.3.1.35), no gene assigned.
- Ornithine + H+ => CO2 + Putrescine in the cytosol. L-Ornithine carboxy-lyase (EC 4.1.1.17), no gene assigned.
- Ornithine => NH3 + H+ + L-Proline in the cytosol. L-Ornithine ammonia-lyase(cyclizing) (EC 4.3.1.12), no gene assigned.
- NAD + L-Proline <=> NADH + H+ + 1-Pyrroline-5-carboxylate in the cytosol. L-Proline:NAD+ 5-oxidoreductase (EC 1.5.1.2), no gene assigned.
- NADP + L-Proline <=> NADPH + H+ + 1-Pyrroline-5-carboxylate in the cytosol. L-Proline:NADP+ 5-oxidoreductase (EC 1.5.1.2), no gene assigned.
- Ornithine + Carbamoylphosphate => Phosphate + 2 H+ + Citrulline in the cytosol. Carbamoyl-phosphate:L-ornithine carbamoyltransferase (EC 2.1.3.3), no gene assigned.
- ATP + H+ + N-Acetyl-L-glutamate <=> ADP + n-acetylglutamyl-phosphate in the cytosol. ATP:N-acetyl-L-glutamate 5-phosphotransferase (EC 2.7.2.8), no gene assigned.
- NADP + Phosphate + 2-Acetamido-5-oxopentanoate <=> NADPH + n-acetylglutamyl-phosphate in the cytosol. N-Acetyl-L-glutamate-5-semialdehyde:NADP+ 5-oxidoreductase (EC 1.2.1.38), no gene assigned.
- H2O + NAD + 4-Aminobutanal => NADH + 2 H+ + GABA in the cytosol. 4-aminobutanal:NAD+ 1-oxidoreductase (EC 1.2.1.19, 1.2.1.3), no gene assigned.
- H2O + NAD + 4-Guanidinobutanal => NADH + 2 H+ + 4-Guanidinobutanoate in the cytosol. 4-Guanidinobutanal:NAD+ 1-oxidoreductase (EC 1.2.1.54), no gene assigned.
- NAD + trans-4-Hydroxy-L-proline <=> NADH + H+ + 3-Hydroxy-L-1-pyrroline-5-carboxylate in the cytosol. trans-4-Hydroxy-L-proline:NAD+ 5-oxidoreductase (EC 1.5.1.2, 1.5.1.12), no gene assigned.
- NADP + trans-4-Hydroxy-L-proline <=> NADPH + H+ + 3-Hydroxy-L-1-pyrroline-5-carboxylate in the cytosol. trans-4-Hydroxy-L-proline:NADP+ 5-oxidoreductase (EC 1.5.1.2, 1.5.1.12), no gene assigned.
- H2O + NAD + N4-Acetylaminobutanal => NADH + 2 H+ + 4-Acetamidobutanoate in the cytosol. N4-Acetylaminobutanal:NAD+ oxidoreductase (EC 1.2.1.3), no gene assigned.
- H2O + NAD + gamma-glutamyl-gamma-butyraldehyde => NADH + 2 H+ + gamma-Glutamyl-GABA in the cytosol. rxn05126 (EC 1.2.1.-), no gene assigned.
- H2O + NADP + gamma-glutamyl-gamma-butyraldehyde => NADPH + 2 H+ + gamma-Glutamyl-GABA in the cytosol. gamma-glutamyl-gamma aminobutyric acid dehydrogenase (EC 1.2.1.-), no gene assigned.

Subsystem: Arginine and proline metabolism